modelSCE_HSA (edkerk/pcSecYeastSpecies): Reactions with no subsystem (part 51 of 132)
Organism: Saccharomyces cerevisiae S288C
21267 reactions and 874 genes.

9973. r_YDR503C_SP_degradation
   27 H2O + 27 ATP + YDR503C_sp → 27 H+ + 27 phosphate + 2 L-glutamate + 2 L-methionine + L-alanine + L-glutamine + 27 ADP + L-aspartate + L-serine + L-histidine + L-isoleucine + 4 L-tyrosine + L-leucine + 3 L-lysine + 2 L-phenylalanine + L-valine  (cytoplasm)

9974. r_YDR508C_subunit_degradation
   861 H2O + 861 ATP + YDR508C_subunit → 861 H+ + 861 phosphate + 35 L-glutamate + 20 L-methionine + 54 L-alanine + 21 L-glutamine + 861 ADP + 26 L-aspartate + 53 L-glycine + 27 L-arginine + 29 L-asparagine + 55 L-serine + 13 L-cysteine + 10 L-histidine + 50 L-isoleucine + 24 L-proline + 27 L-threonine + 13 L-tryptophan + 26 L-tyrosine + 57 L-leucine + 36 L-lysine + 38 L-phenylalanine + 50 L-valine  (cytoplasm)

9975. r_YDR513W_SP_degradation
   27 H2O + 27 ATP + YDR513W_sp → 27 H+ + 27 phosphate + L-glutamate + L-methionine + L-alanine + 27 ADP + L-aspartate + 2 L-asparagine + 2 L-serine + 5 L-isoleucine + 2 L-threonine + 2 L-leucine + 3 L-phenylalanine + L-valine  (cytoplasm)

9976. r_YDR529C_subunit_degradation
   165 H2O + 165 ATP + YDR529C_subunit → 165 H+ + 165 phosphate + 12 L-glutamate + 3 L-methionine + 13 L-alanine + 5 L-glutamine + 165 ADP + 7 L-aspartate + 3 L-glycine + 7 L-arginine + 5 L-asparagine + 6 L-serine + L-cysteine + 3 L-histidine + 11 L-isoleucine + 8 L-proline + 4 L-threonine + L-tryptophan + 6 L-tyrosine + 16 L-leucine + 9 L-lysine + 3 L-phenylalanine + 5 L-valine  (cytoplasm)

9977. r_YDR530C_subunit_degradation
   422 H2O + 422 ATP + YDR530C_subunit → 422 H+ + 422 phosphate + 21 L-glutamate + 9 L-methionine + 16 L-alanine + 15 L-glutamine + 422 ADP + 26 L-aspartate + 12 L-glycine + 5 L-arginine + 17 L-asparagine + 22 L-serine + 8 L-cysteine + 12 L-histidine + 7 L-isoleucine + 22 L-proline + 19 L-threonine + 3 L-tryptophan + 10 L-tyrosine + 38 L-leucine + 28 L-lysine + 15 L-phenylalanine + 21 L-valine  (cytoplasm)

9978. r_YDR538W_subunit_degradation
   314 H2O + 314 ATP + YDR538W_subunit → 314 H+ + 314 phosphate + 11 L-glutamate + 6 L-methionine + 19 L-alanine + 3 L-glutamine + 314 ADP + 9 L-aspartate + 13 L-glycine + 16 L-arginine + 4 L-asparagine + 21 L-serine + 4 L-cysteine + 7 L-histidine + 19 L-isoleucine + 14 L-proline + 22 L-threonine + 3 L-tryptophan + 3 L-tyrosine + 26 L-leucine + 14 L-lysine + 12 L-phenylalanine + 17 L-valine  (cytoplasm)

9979. r_YEL004W_SP_degradation
   27 H2O + 27 ATP + YEL004W_sp → 27 H+ + 27 phosphate + L-methionine + 2 L-alanine + 27 ADP + 2 L-glycine + 2 L-asparagine + 2 L-serine + 2 L-cysteine + L-isoleucine + L-threonine + L-tryptophan + 2 L-leucine + L-lysine + 2 L-phenylalanine + 2 L-valine  (cytoplasm)

9980. r_YEL006W_subunit_degradation
   435 H2O + 435 ATP + YEL006W_subunit → 435 H+ + 435 phosphate + 8 L-glutamate + 10 L-methionine + 30 L-alanine + 15 L-glutamine + 435 ADP + 10 L-aspartate + 22 L-glycine + 12 L-arginine + 17 L-asparagine + 26 L-serine + 2 L-cysteine + 6 L-histidine + 19 L-isoleucine + 14 L-proline + 30 L-threonine + L-tryptophan + 17 L-tyrosine + 35 L-leucine + 22 L-lysine + 19 L-phenylalanine + 21 L-valine  (cytoplasm)

9981. r_YEL017C_A_SP_degradation
   27 H2O + 27 ATP + YEL017C_A_sp → 27 H+ + 27 phosphate + 2 L-methionine + L-alanine + 27 ADP + 3 L-glycine + L-serine + L-cysteine + 2 L-isoleucine + L-proline + L-threonine + 5 L-leucine + L-phenylalanine + 3 L-valine  (cytoplasm)

9982. r_YEL027W_SP_degradation
   27 H2O + 27 ATP + YEL027W_sp → 27 H+ + 27 phosphate + L-glutamate + L-methionine + 4 L-alanine + 27 ADP + 2 L-glycine + L-serine + 2 L-cysteine + 2 L-isoleucine + 2 L-proline + L-threonine + L-tyrosine + L-leucine + 2 L-phenylalanine + L-valine  (cytoplasm)

9983. r_YEL039C_subunit_degradation
   146 H2O + 146 ATP + YEL039C_subunit → 146 H+ + 146 phosphate + 6 L-glutamate + 5 L-methionine + 8 L-alanine + 3 L-glutamine + 146 ADP + 5 L-aspartate + 12 L-glycine + 3 L-arginine + 7 L-asparagine + 6 L-serine + 2 L-cysteine + 3 L-histidine + 5 L-isoleucine + 5 L-proline + 9 L-threonine + L-tryptophan + 5 L-tyrosine + 5 L-leucine + 17 L-lysine + 4 L-phenylalanine + 3 L-valine  (cytoplasm)

9984. r_YEL042W_SP_degradation
   27 H2O + 27 ATP + YEL042W_sp → 27 H+ + 27 phosphate + 2 L-methionine + 4 L-alanine + 27 ADP + L-glycine + 2 L-arginine + L-asparagine + 4 L-isoleucine + L-proline + L-tyrosine + L-leucine + 3 L-phenylalanine + L-valine  (cytoplasm)

9985. r_YEL058W_subunit_degradation
   724 H2O + 724 ATP + YEL058W_subunit → 724 H+ + 724 phosphate + 32 L-glutamate + 11 L-methionine + 41 L-alanine + 21 L-glutamine + 724 ADP + 39 L-aspartate + 31 L-glycine + 20 L-arginine + 20 L-asparagine + 43 L-serine + 12 L-cysteine + 15 L-histidine + 25 L-isoleucine + 19 L-proline + 37 L-threonine + 3 L-tryptophan + 22 L-tyrosine + 61 L-leucine + 37 L-lysine + 26 L-phenylalanine + 43 L-valine  (cytoplasm)

9986. r_YER014W_subunit_degradation
   700 H2O + 700 ATP + YER014W_subunit → 700 H+ + 700 phosphate + 22 L-glutamate + 15 L-methionine + 23 L-alanine + 16 L-glutamine + 700 ADP + 33 L-aspartate + 46 L-glycine + 24 L-arginine + 37 L-asparagine + 38 L-serine + 7 L-cysteine + 7 L-histidine + 32 L-isoleucine + 27 L-proline + 31 L-threonine + 4 L-tryptophan + 15 L-tyrosine + 61 L-leucine + 48 L-lysine + 20 L-phenylalanine + 34 L-valine  (cytoplasm)

9987. r_YER037W_subunit_degradation
   417 H2O + 417 ATP + YER037W_subunit → 417 H+ + 417 phosphate + 25 L-glutamate + 7 L-methionine + 11 L-alanine + 19 L-glutamine + 417 ADP + 26 L-aspartate + 11 L-glycine + 11 L-arginine + 18 L-asparagine + 22 L-serine + 3 L-cysteine + 7 L-histidine + 28 L-isoleucine + 12 L-proline + 10 L-threonine + 4 L-tryptophan + 15 L-tyrosine + 34 L-leucine + 29 L-lysine + 17 L-phenylalanine + 13 L-valine  (cytoplasm)

9988. r_YER042W_subunit_degradation
   239 H2O + 239 ATP + YER042W_subunit → 239 H+ + 239 phosphate + 12 L-glutamate + 4 L-methionine + 10 L-alanine + 6 L-glutamine + 239 ADP + 14 L-aspartate + 11 L-glycine + 7 L-arginine + 7 L-asparagine + 13 L-serine + 5 L-cysteine + 5 L-histidine + 10 L-isoleucine + 9 L-proline + 11 L-threonine + 3 L-tryptophan + 12 L-tyrosine + 13 L-leucine + 18 L-lysine + 7 L-phenylalanine + 8 L-valine  (cytoplasm)

9989. r_YER053C_subunit_degradation
   390 H2O + 390 ATP + YER053C_subunit → 390 H+ + 390 phosphate + 12 L-glutamate + 13 L-methionine + 20 L-alanine + 13 L-glutamine + 390 ADP + 5 L-aspartate + 26 L-glycine + 7 L-arginine + 10 L-asparagine + 22 L-serine + 8 L-cysteine + 3 L-histidine + 20 L-isoleucine + 13 L-proline + 19 L-threonine + 6 L-tryptophan + 18 L-tyrosine + 23 L-leucine + 27 L-lysine + 15 L-phenylalanine + 21 L-valine  (cytoplasm)

9990. r_YER061C_subunit_degradation
   574 H2O + 574 ATP + YER061C_subunit → 574 H+ + 574 phosphate + 19 L-glutamate + 9 L-methionine + 34 L-alanine + 8 L-glutamine + 574 ADP + 19 L-aspartate + 38 L-glycine + 18 L-arginine + 35 L-asparagine + 44 L-serine + 10 L-cysteine + 11 L-histidine + 33 L-isoleucine + 18 L-proline + 28 L-threonine + 2 L-tryptophan + 9 L-tyrosine + 49 L-leucine + 24 L-lysine + 17 L-phenylalanine + 18 L-valine  (cytoplasm)

9991. r_YER069W_subunit_degradation
   1121 H2O + 1121 ATP + YER069W_subunit → 1121 H+ + 1121 phosphate + 48 L-glutamate + 10 L-methionine + 67 L-alanine + 28 L-glutamine + 1121 ADP + 45 L-aspartate + 62 L-glycine + 36 L-arginine + 48 L-asparagine + 76 L-serine + 8 L-cysteine + 15 L-histidine + 64 L-isoleucine + 34 L-proline + 42 L-threonine + 8 L-tryptophan + 33 L-tyrosine + 79 L-leucine + 62 L-lysine + 30 L-phenylalanine + 69 L-valine  (cytoplasm)

9992. r_YER073W_subunit_degradation
   676 H2O + 676 ATP + YER073W_subunit → 676 H+ + 676 phosphate + 30 L-glutamate + 9 L-methionine + 50 L-alanine + 16 L-glutamine + 676 ADP + 28 L-aspartate + 42 L-glycine + 20 L-arginine + 23 L-asparagine + 32 L-serine + 6 L-cysteine + 8 L-histidine + 33 L-isoleucine + 22 L-proline + 33 L-threonine + 6 L-tryptophan + 15 L-tyrosine + 35 L-leucine + 41 L-lysine + 24 L-phenylalanine + 48 L-valine  (cytoplasm)

9993. r_YER086W_subunit_degradation
   748 H2O + 748 ATP + YER086W_subunit → 748 H+ + 748 phosphate + 34 L-glutamate + 11 L-methionine + 41 L-alanine + 23 L-glutamine + 748 ADP + 27 L-aspartate + 41 L-glycine + 32 L-arginine + 26 L-asparagine + 40 L-serine + 5 L-cysteine + 18 L-histidine + 34 L-isoleucine + 27 L-proline + 30 L-threonine + L-tryptophan + 20 L-tyrosine + 55 L-leucine + 34 L-lysine + 23 L-phenylalanine + 55 L-valine  (cytoplasm)

9994. r_YER087W_subunit_degradation
   748 H2O + 748 ATP + YER087W_subunit → 748 H+ + 748 phosphate + 37 L-glutamate + 17 L-methionine + 24 L-alanine + 22 L-glutamine + 748 ADP + 41 L-aspartate + 36 L-glycine + 28 L-arginine + 35 L-asparagine + 45 L-serine + 15 L-cysteine + 13 L-histidine + 38 L-isoleucine + 20 L-proline + 22 L-threonine + 10 L-tryptophan + 18 L-tyrosine + 56 L-leucine + 50 L-lysine + 23 L-phenylalanine + 27 L-valine  (cytoplasm)

9995. r_YER119C_SP_degradation
   27 H2O + 27 ATP + YER119C_sp → 27 H+ + 27 phosphate + L-methionine + 3 L-alanine + 27 ADP + 3 L-glycine + L-arginine + 2 L-serine + L-cysteine + L-histidine + 2 L-isoleucine + 2 L-threonine + 3 L-leucine + 2 L-valine  (cytoplasm)

9996. r_YER141W_subunit_degradation
   631 H2O + 631 ATP + YER141W_subunit → 631 H+ + 631 phosphate + 22 L-glutamate + 17 L-methionine + 36 L-alanine + 15 L-glutamine + 631 ADP + 9 L-aspartate + 31 L-glycine + 27 L-arginine + 16 L-asparagine + 42 L-serine + 3 L-cysteine + 10 L-histidine + 30 L-isoleucine + 22 L-proline + 30 L-threonine + 15 L-tryptophan + 10 L-tyrosine + 61 L-leucine + 35 L-lysine + 23 L-phenylalanine + 33 L-valine  (cytoplasm)

9997. r_YER152C_subunit_degradation
   575 H2O + 575 ATP + YER152C_subunit → 575 H+ + 575 phosphate + 25 L-glutamate + 14 L-methionine + 32 L-alanine + 13 L-glutamine + 575 ADP + 22 L-aspartate + 31 L-glycine + 24 L-arginine + 26 L-asparagine + 34 L-serine + 6 L-cysteine + 10 L-histidine + 34 L-isoleucine + 23 L-proline + 33 L-threonine + 3 L-tryptophan + 20 L-tyrosine + 40 L-leucine + 19 L-lysine + 20 L-phenylalanine + 15 L-valine  (cytoplasm)

9998. r_YER163C_subunit_degradation
   301 H2O + 301 ATP + YER163C_subunit → 301 H+ + 301 phosphate + 21 L-glutamate + 4 L-methionine + 16 L-alanine + 8 L-glutamine + 301 ADP + 9 L-aspartate + 15 L-glycine + 14 L-arginine + 12 L-asparagine + 12 L-serine + 11 L-histidine + 16 L-isoleucine + 14 L-proline + 16 L-threonine + 2 L-tryptophan + 14 L-tyrosine + 20 L-leucine + 8 L-lysine + 4 L-phenylalanine + 17 L-valine  (cytoplasm)

9999. r_YER170W_subunit_degradation
   292 H2O + 292 ATP + YER170W_subunit → 292 H+ + 292 phosphate + 14 L-glutamate + 3 L-methionine + 12 L-alanine + 9 L-glutamine + 292 ADP + 14 L-aspartate + 15 L-glycine + 13 L-arginine + 6 L-asparagine + 17 L-serine + 3 L-histidine + 14 L-isoleucine + 13 L-proline + 17 L-threonine + 2 L-tryptophan + 8 L-tyrosine + 34 L-leucine + 18 L-lysine + 5 L-phenylalanine + 9 L-valine  (cytoplasm)

10000. r_YER174C_subunit_degradation
   317 H2O + 317 ATP + YER174C_subunit → 317 H+ + 317 phosphate + 26 L-glutamate + 5 L-methionine + 18 L-alanine + 15 L-glutamine + 317 ADP + 16 L-aspartate + 10 L-glycine + 8 L-arginine + 9 L-asparagine + 22 L-serine + 2 L-cysteine + 3 L-histidine + 17 L-isoleucine + 11 L-proline + 10 L-threonine + 2 L-tryptophan + 4 L-tyrosine + 19 L-leucine + 16 L-lysine + 16 L-phenylalanine + 16 L-valine  (cytoplasm)

10001. r_YER178W_subunit_degradation
   546 H2O + 546 ATP + YER178W_subunit → 546 H+ + 546 phosphate + 26 L-glutamate + 18 L-methionine + 40 L-alanine + 14 L-glutamine + 546 ADP + 22 L-aspartate + 39 L-glycine + 22 L-arginine + 10 L-asparagine + 28 L-serine + 7 L-cysteine + 8 L-histidine + 20 L-isoleucine + 18 L-proline + 24 L-threonine + 3 L-tryptophan + 21 L-tyrosine + 33 L-leucine + 29 L-lysine + 16 L-phenylalanine + 23 L-valine  (cytoplasm)

10002. r_YER183C_subunit_degradation
   274 H2O + 274 ATP + YER183C_subunit → 274 H+ + 274 phosphate + 13 L-glutamate + 9 L-methionine + 12 L-alanine + 11 L-glutamine + 274 ADP + 14 L-aspartate + 13 L-glycine + 12 L-arginine + 3 L-asparagine + 14 L-serine + 5 L-cysteine + 12 L-histidine + 16 L-isoleucine + 10 L-proline + 7 L-threonine + L-tryptophan + 7 L-tyrosine + 19 L-leucine + 13 L-lysine + 8 L-phenylalanine + 13 L-valine  (cytoplasm)

10003. r_YFL001W_subunit_degradation
   574 H2O + 574 ATP + YFL001W_subunit → 574 H+ + 574 phosphate + 28 L-glutamate + 12 L-methionine + 25 L-alanine + 13 L-glutamine + 574 ADP + 23 L-aspartate + 16 L-glycine + 25 L-arginine + 30 L-asparagine + 28 L-serine + 9 L-cysteine + 8 L-histidine + 28 L-isoleucine + 20 L-proline + 25 L-threonine + 4 L-tryptophan + 16 L-tyrosine + 36 L-leucine + 44 L-lysine + 22 L-phenylalanine + 31 L-valine  (cytoplasm)

10004. r_YFL017C_subunit_degradation
   206 H2O + 206 ATP + YFL017C_subunit → 206 H+ + 206 phosphate + 14 L-glutamate + 6 L-methionine + 5 L-alanine + 6 L-glutamine + 206 ADP + 10 L-aspartate + 13 L-glycine + 5 L-arginine + 8 L-asparagine + 5 L-serine + 4 L-cysteine + 2 L-histidine + 17 L-isoleucine + 3 L-proline + 11 L-threonine + 2 L-tryptophan + 7 L-tyrosine + 12 L-leucine + 14 L-lysine + 5 L-phenylalanine + 11 L-valine  (cytoplasm)

10005. r_YFL030W_subunit_degradation
   500 H2O + 500 ATP + YFL030W_subunit → 500 H+ + 500 phosphate + 15 L-glutamate + 8 L-methionine + 33 L-alanine + 11 L-glutamine + 500 ADP + 21 L-aspartate + 27 L-glycine + 13 L-arginine + 14 L-asparagine + 38 L-serine + 6 L-cysteine + 10 L-histidine + 23 L-isoleucine + 18 L-proline + 20 L-threonine + 5 L-tryptophan + 10 L-tyrosine + 37 L-leucine + 25 L-lysine + 19 L-phenylalanine + 33 L-valine  (cytoplasm)

10006. r_YFR033C_subunit_degradation
   191 H2O + 191 ATP + YFR033C_subunit → 191 H+ + 191 phosphate + 36 L-glutamate + 3 L-methionine + 10 L-alanine + 8 L-glutamine + 191 ADP + 22 L-aspartate + 6 L-glycine + 3 L-arginine + 3 L-asparagine + 2 L-cysteine + 7 L-histidine + 2 L-isoleucine + 3 L-proline + 5 L-threonine + L-tryptophan + 4 L-tyrosine + 11 L-leucine + 9 L-lysine + 4 L-phenylalanine + 9 L-valine  (cytoplasm)

10007. r_YGL022W_SP_degradation
   27 H2O + 27 ATP + YGL022W_sp → 27 H+ + 27 phosphate + L-methionine + L-glutamine + 27 ADP + L-aspartate + L-glycine + L-arginine + 3 L-serine + L-cysteine + 2 L-isoleucine + L-threonine + 3 L-leucine + L-lysine + 2 L-phenylalanine + 3 L-valine  (cytoplasm)

10008. r_YGL026C_subunit_degradation
   919 H2O + 919 ATP + YGL026C_subunit → 919 H+ + 919 phosphate + 42 L-glutamate + 12 L-methionine + 64 L-alanine + 27 L-glutamine + 919 ADP + 40 L-aspartate + 66 L-glycine + 28 L-arginine + 26 L-asparagine + 43 L-serine + 7 L-cysteine + 19 L-histidine + 34 L-isoleucine + 31 L-proline + 46 L-threonine + 5 L-tryptophan + 19 L-tyrosine + 62 L-leucine + 44 L-lysine + 32 L-phenylalanine + 61 L-valine  (cytoplasm)

10009. r_YGL027C_SP_degradation
   27 H2O + 27 ATP + YGL027C_sp → 27 H+ + 27 phosphate + 2 L-methionine + 27 ADP + 3 L-serine + 3 L-isoleucine + 2 L-threonine + L-tryptophan + 4 L-leucine + 3 L-lysine + 2 L-phenylalanine + L-valine  (cytoplasm)

10010. r_YGL038C_SP_degradation
   27 H2O + 27 ATP + YGL038C_sp → 27 H+ + 27 phosphate + L-methionine + L-alanine + 27 ADP + 2 L-arginine + 3 L-serine + L-histidine + 2 L-isoleucine + 3 L-threonine + 2 L-leucine + 3 L-lysine + 3 L-valine  (cytoplasm)

10011. r_YGL040C_subunit_degradation
   444 H2O + 444 ATP + YGL040C_subunit → 444 H+ + 444 phosphate + 19 L-glutamate + 7 L-methionine + 34 L-alanine + 6 L-glutamine + 444 ADP + 24 L-aspartate + 26 L-glycine + 21 L-arginine + 13 L-asparagine + 19 L-serine + 9 L-cysteine + 9 L-histidine + 26 L-isoleucine + 20 L-proline + 13 L-threonine + 2 L-tryptophan + 14 L-tyrosine + 34 L-leucine + 15 L-lysine + 14 L-phenylalanine + 18 L-valine  (cytoplasm)

10012. r_YGL063W_subunit_degradation
   481 H2O + 481 ATP + YGL063W_subunit → 481 H+ + 481 phosphate + 20 L-glutamate + 10 L-methionine + 27 L-alanine + 18 L-glutamine + 481 ADP + 15 L-aspartate + 26 L-glycine + 28 L-arginine + 16 L-asparagine + 21 L-serine + 11 L-cysteine + 11 L-histidine + 20 L-isoleucine + 21 L-proline + 17 L-threonine + 5 L-tryptophan + 14 L-tyrosine + 40 L-leucine + 16 L-lysine + 15 L-phenylalanine + 20 L-valine  (cytoplasm)

10013. r_YGL080W_subunit_degradation
   169 H2O + 169 ATP + YGL080W_subunit → 169 H+ + 169 phosphate + 7 L-glutamate + 4 L-methionine + 10 L-alanine + 6 L-glutamine + 169 ADP + 4 L-aspartate + 7 L-glycine + 3 L-arginine + 4 L-asparagine + 7 L-serine + L-cysteine + 2 L-histidine + 7 L-isoleucine + 6 L-proline + 11 L-threonine + 2 L-tryptophan + 9 L-tyrosine + 12 L-leucine + 15 L-lysine + 9 L-phenylalanine + 5 L-valine  (cytoplasm)

10014. r_YGL104C_subunit_degradation
   631 H2O + 631 ATP + YGL104C_subunit → 631 H+ + 631 phosphate + 13 L-glutamate + 15 L-methionine + 22 L-alanine + 18 L-glutamine + 631 ADP + 12 L-aspartate + 35 L-glycine + 20 L-arginine + 22 L-asparagine + 45 L-serine + 11 L-cysteine + 8 L-histidine + 62 L-isoleucine + 19 L-proline + 25 L-threonine + 10 L-tryptophan + 16 L-tyrosine + 55 L-leucine + 19 L-lysine + 27 L-phenylalanine + 33 L-valine  (cytoplasm)

10015. r_YGL119W_subunit_degradation
   651 H2O + 651 ATP + YGL119W_subunit → 651 H+ + 651 phosphate + 36 L-glutamate + 18 L-methionine + 35 L-alanine + 15 L-glutamine + 651 ADP + 23 L-aspartate + 26 L-glycine + 30 L-arginine + 22 L-asparagine + 44 L-serine + 6 L-cysteine + 8 L-histidine + 27 L-isoleucine + 18 L-proline + 27 L-threonine + 4 L-tryptophan + 15 L-tyrosine + 55 L-leucine + 46 L-lysine + 22 L-phenylalanine + 25 L-valine  (cytoplasm)

10016. r_YGL125W_subunit_degradation
   780 H2O + 780 ATP + YGL125W_subunit → 780 H+ + 780 phosphate + 30 L-glutamate + 15 L-methionine + 30 L-alanine + 27 L-glutamine + 780 ADP + 44 L-aspartate + 32 L-glycine + 22 L-arginine + 37 L-asparagine + 40 L-serine + 10 L-cysteine + 17 L-histidine + 52 L-isoleucine + 37 L-proline + 27 L-threonine + 13 L-tryptophan + 25 L-tyrosine + 60 L-leucine + 35 L-lysine + 23 L-phenylalanine + 25 L-valine  (cytoplasm)

10017. r_YGL142C_SP_degradation
   27 H2O + 27 ATP + YGL142C_sp → 27 H+ + 27 phosphate + L-glutamate + L-methionine + L-alanine + L-glutamine + 27 ADP + L-glycine + 2 L-arginine + 2 L-histidine + 2 L-isoleucine + L-proline + L-threonine + L-tryptophan + L-leucine + 2 L-lysine + 2 L-phenylalanine + 2 L-valine  (cytoplasm)

10018. r_YGL187C_subunit_degradation
   201 H2O + 201 ATP + YGL187C_subunit → 201 H+ + 201 phosphate + 9 L-glutamate + 4 L-methionine + 7 L-alanine + 5 L-glutamine + 201 ADP + 10 L-aspartate + 13 L-glycine + 8 L-arginine + 5 L-asparagine + 10 L-serine + 4 L-cysteine + 4 L-histidine + 7 L-isoleucine + 11 L-proline + 12 L-threonine + 2 L-tryptophan + 5 L-tyrosine + 16 L-leucine + 10 L-lysine + 3 L-phenylalanine + 11 L-valine  (cytoplasm)

10019. r_YGL191W_subunit_degradation
   167 H2O + 167 ATP + YGL191W_subunit → 167 H+ + 167 phosphate + 9 L-glutamate + 5 L-methionine + 13 L-alanine + 2 L-glutamine + 167 ADP + 8 L-aspartate + 3 L-glycine + 6 L-arginine + 6 L-asparagine + 7 L-serine + L-cysteine + 7 L-histidine + 4 L-isoleucine + 10 L-proline + 5 L-threonine + 5 L-tryptophan + 3 L-tyrosine + 7 L-leucine + 12 L-lysine + 8 L-phenylalanine + 9 L-valine  (cytoplasm)

10020. r_YGL205W_subunit_degradation
   972 H2O + 972 ATP + YGL205W_subunit → 972 H+ + 972 phosphate + 29 L-glutamate + 16 L-methionine + 47 L-alanine + 31 L-glutamine + 972 ADP + 55 L-aspartate + 50 L-glycine + 35 L-arginine + 31 L-asparagine + 57 L-serine + 8 L-cysteine + 15 L-histidine + 48 L-isoleucine + 26 L-proline + 46 L-threonine + 9 L-tryptophan + 31 L-tyrosine + 75 L-leucine + 56 L-lysine + 34 L-phenylalanine + 50 L-valine  (cytoplasm)

10021. r_YGL253W_subunit_degradation
   631 H2O + 631 ATP + YGL253W_subunit → 631 H+ + 631 phosphate + 32 L-glutamate + 14 L-methionine + 34 L-alanine + 22 L-glutamine + 631 ADP + 34 L-aspartate + 41 L-glycine + 19 L-arginine + 19 L-asparagine + 25 L-serine + 4 L-cysteine + 5 L-histidine + 40 L-isoleucine + 29 L-proline + 30 L-threonine + 4 L-tryptophan + 16 L-tyrosine + 35 L-leucine + 35 L-lysine + 24 L-phenylalanine + 25 L-valine  (cytoplasm)

10022. r_YGL256W_subunit_degradation
   496 H2O + 496 ATP + YGL256W_subunit → 496 H+ + 496 phosphate + 26 L-glutamate + 11 L-methionine + 49 L-alanine + 10 L-glutamine + 496 ADP + 18 L-aspartate + 27 L-glycine + 7 L-arginine + 24 L-asparagine + 16 L-serine + 6 L-cysteine + 12 L-histidine + 28 L-isoleucine + 17 L-proline + 24 L-threonine + 13 L-tyrosine + 33 L-leucine + 28 L-lysine + 11 L-phenylalanine + 23 L-valine  (cytoplasm)

10023. r_YGR010W_subunit_degradation
   513 H2O + 513 ATP + YGR010W_subunit → 513 H+ + 513 phosphate + 26 L-glutamate + 14 L-methionine + 16 L-alanine + 16 L-glutamine + 513 ADP + 27 L-aspartate + 20 L-glycine + 22 L-arginine + 19 L-asparagine + 34 L-serine + 4 L-cysteine + 13 L-histidine + 30 L-isoleucine + 25 L-proline + 19 L-threonine + 3 L-tryptophan + 16 L-tyrosine + 37 L-leucine + 19 L-lysine + 11 L-phenylalanine + 25 L-valine  (cytoplasm)

10024. r_YGR012W_subunit_degradation
   510 H2O + 510 ATP + YGR012W_subunit → 510 H+ + 510 phosphate + 26 L-glutamate + 5 L-methionine + 37 L-alanine + 9 L-glutamine + 510 ADP + 16 L-aspartate + 33 L-glycine + 17 L-arginine + 24 L-asparagine + 27 L-serine + 8 L-cysteine + 10 L-histidine + 33 L-isoleucine + 12 L-proline + 21 L-threonine + 4 L-tryptophan + 13 L-tyrosine + 27 L-leucine + 29 L-lysine + 11 L-phenylalanine + 32 L-valine  (cytoplasm)

10025. r_YGR043C_subunit_degradation
   432 H2O + 432 ATP + YGR043C_subunit → 432 H+ + 432 phosphate + 32 L-glutamate + 9 L-methionine + 32 L-alanine + 8 L-glutamine + 432 ADP + 19 L-aspartate + 16 L-glycine + 11 L-arginine + 11 L-asparagine + 24 L-serine + 2 L-cysteine + 8 L-histidine + 20 L-isoleucine + 10 L-proline + 18 L-threonine + L-tryptophan + 13 L-tyrosine + 30 L-leucine + 35 L-lysine + 12 L-phenylalanine + 23 L-valine  (cytoplasm)

10026. r_YGR046W_subunit_degradation
   500 H2O + 500 ATP + YGR046W_subunit → 500 H+ + 500 phosphate + 18 L-glutamate + 9 L-methionine + 17 L-alanine + 16 L-glutamine + 500 ADP + 16 L-aspartate + 26 L-glycine + 17 L-arginine + 27 L-asparagine + 31 L-serine + 2 L-cysteine + 9 L-histidine + 26 L-isoleucine + 13 L-proline + 21 L-threonine + 3 L-tryptophan + 22 L-tyrosine + 35 L-leucine + 37 L-lysine + 23 L-phenylalanine + 18 L-valine  (cytoplasm)

10027. r_YGR060W_SP_degradation
   27 H2O + 27 ATP + YGR060W_sp → 27 H+ + 27 phosphate + L-methionine + 3 L-alanine + 2 L-glutamine + 27 ADP + L-glycine + 2 L-asparagine + 4 L-serine + 2 L-threonine + L-tyrosine + 2 L-leucine + L-phenylalanine + 2 L-valine  (cytoplasm)

10028. r_YGR062C_subunit_degradation
   410 H2O + 410 ATP + YGR062C_subunit → 410 H+ + 410 phosphate + 8 L-glutamate + 11 L-methionine + 18 L-alanine + 18 L-glutamine + 410 ADP + 2 L-aspartate + 11 L-glycine + 21 L-arginine + 15 L-asparagine + 37 L-serine + 2 L-cysteine + 2 L-histidine + 20 L-isoleucine + 17 L-proline + 22 L-threonine + 7 L-tryptophan + 6 L-tyrosine + 47 L-leucine + 15 L-lysine + 15 L-phenylalanine + 23 L-valine  (cytoplasm)

10029. r_YGR096W_subunit_degradation
   408 H2O + 408 ATP + YGR096W_subunit → 408 H+ + 408 phosphate + 15 L-glutamate + 12 L-methionine + 23 L-alanine + 8 L-glutamine + 408 ADP + 5 L-aspartate + 26 L-glycine + 19 L-arginine + 10 L-asparagine + 30 L-serine + L-cysteine + 7 L-histidine + 25 L-isoleucine + 9 L-proline + 25 L-threonine + 5 L-tryptophan + 14 L-tyrosine + 30 L-leucine + 18 L-lysine + 17 L-phenylalanine + 16 L-valine  (cytoplasm)

10030. r_YGR110W_subunit_degradation
   578 H2O + 578 ATP + YGR110W_subunit → 578 H+ + 578 phosphate + 24 L-glutamate + 6 L-methionine + 18 L-alanine + 12 L-glutamine + 578 ADP + 25 L-aspartate + 23 L-glycine + 32 L-arginine + 24 L-asparagine + 36 L-serine + 5 L-cysteine + 12 L-histidine + 28 L-isoleucine + 29 L-proline + 16 L-threonine + 11 L-tryptophan + 18 L-tyrosine + 46 L-leucine + 35 L-lysine + 29 L-phenylalanine + 17 L-valine  (cytoplasm)

10031. r_YGR121C_SP_degradation
   27 H2O + 27 ATP + YGR121C_sp → 27 H+ + 27 phosphate + 2 L-glutamate + L-methionine + L-alanine + 27 ADP + L-aspartate + 2 L-glycine + L-arginine + L-serine + 2 L-proline + 6 L-threonine + L-tyrosine + L-leucine + L-phenylalanine + L-valine  (cytoplasm)

10032. r_YGR143W_SP_degradation
   27 H2O + 27 ATP + YGR143W_sp → 27 H+ + 27 phosphate + L-glutamate + L-methionine + 27 ADP + L-glycine + 2 L-arginine + 5 L-asparagine + 6 L-serine + L-histidine + L-threonine + L-leucine + 2 L-valine  (cytoplasm)

10033. r_YGR144W_subunit_degradation
   423 H2O + 423 ATP + YGR144W_subunit → 423 H+ + 423 phosphate + 15 L-glutamate + 12 L-methionine + 32 L-alanine + 10 L-glutamine + 423 ADP + 20 L-aspartate + 28 L-glycine + 9 L-arginine + 11 L-asparagine + 25 L-serine + 6 L-cysteine + 12 L-histidine + 15 L-isoleucine + 12 L-proline + 21 L-threonine + 3 L-tryptophan + 7 L-tyrosine + 27 L-leucine + 18 L-lysine + 13 L-phenylalanine + 31 L-valine  (cytoplasm)

10034. r_YGR154C_subunit_degradation
   462 H2O + 462 ATP + YGR154C_subunit → 462 H+ + 462 phosphate + 25 L-glutamate + 4 L-methionine + 14 L-alanine + 8 L-glutamine + 462 ADP + 19 L-aspartate + 21 L-glycine + 19 L-arginine + 20 L-asparagine + 20 L-serine + 3 L-cysteine + 9 L-histidine + 27 L-isoleucine + 17 L-proline + 15 L-threonine + 5 L-tryptophan + 18 L-tyrosine + 37 L-leucine + 31 L-lysine + 21 L-phenylalanine + 24 L-valine  (cytoplasm)

10035. r_YGR171C_subunit_degradation
   747 H2O + 747 ATP + YGR171C_subunit → 747 H+ + 747 phosphate + 35 L-glutamate + 10 L-methionine + 19 L-alanine + 26 L-glutamine + 747 ADP + 31 L-aspartate + 28 L-glycine + 28 L-arginine + 34 L-asparagine + 48 L-serine + 8 L-cysteine + 15 L-histidine + 44 L-isoleucine + 28 L-proline + 23 L-threonine + 11 L-tryptophan + 25 L-tyrosine + 54 L-leucine + 48 L-lysine + 29 L-phenylalanine + 32 L-valine  (cytoplasm)

10036. r_YGR180C_subunit_degradation
   448 H2O + 448 ATP + YGR180C_subunit → 448 H+ + 448 phosphate + 33 L-glutamate + 15 L-methionine + 30 L-alanine + 10 L-glutamine + 448 ADP + 22 L-aspartate + 12 L-glycine + 9 L-arginine + 20 L-asparagine + 21 L-serine + 2 L-cysteine + 6 L-histidine + 24 L-isoleucine + 11 L-proline + 14 L-threonine + 4 L-tryptophan + 16 L-tyrosine + 24 L-leucine + 33 L-lysine + 27 L-phenylalanine + 13 L-valine  (cytoplasm)

10037. r_YGR183C_subunit_degradation
   85 H2O + 85 ATP + YGR183C_subunit → 85 H+ + 85 phosphate + 2 L-glutamate + 2 L-methionine + 7 L-alanine + L-glutamine + 85 ADP + 7 L-aspartate + 5 L-glycine + 2 L-arginine + 3 L-asparagine + 4 L-serine + L-histidine + 3 L-isoleucine + 5 L-threonine + 2 L-tryptophan + 2 L-tyrosine + 2 L-leucine + 6 L-lysine + 8 L-phenylalanine + 5 L-valine  (cytoplasm)

10038. r_YGR193C_subunit_degradation
   533 H2O + 533 ATP + YGR193C_subunit → 533 H+ + 533 phosphate + 30 L-glutamate + 9 L-methionine + 36 L-alanine + 16 L-glutamine + 533 ADP + 29 L-aspartate + 15 L-glycine + 8 L-arginine + 20 L-asparagine + 35 L-serine + 2 L-cysteine + 4 L-histidine + 24 L-isoleucine + 23 L-proline + 23 L-threonine + L-tryptophan + 11 L-tyrosine + 40 L-leucine + 45 L-lysine + 16 L-phenylalanine + 24 L-valine  (cytoplasm)

10039. r_YGR208W_subunit_degradation
   401 H2O + 401 ATP + YGR208W_subunit → 401 H+ + 401 phosphate + 22 L-glutamate + 7 L-methionine + 22 L-alanine + 14 L-glutamine + 401 ADP + 24 L-aspartate + 20 L-glycine + 6 L-arginine + 16 L-asparagine + 14 L-serine + 8 L-cysteine + 4 L-histidine + 23 L-isoleucine + 7 L-proline + 18 L-threonine + L-tryptophan + 8 L-tyrosine + 31 L-leucine + 30 L-lysine + 11 L-phenylalanine + 24 L-valine  (cytoplasm)

10040. r_YGR243W_subunit_degradation
   189 H2O + 189 ATP + YGR243W_subunit → 189 H+ + 189 phosphate + 3 L-glutamate + 3 L-methionine + 16 L-alanine + 3 L-glutamine + 189 ADP + 2 L-aspartate + 10 L-glycine + 7 L-arginine + 10 L-asparagine + 10 L-serine + L-cysteine + 4 L-histidine + 10 L-isoleucine + 7 L-proline + 12 L-threonine + 5 L-tryptophan + 3 L-tyrosine + 11 L-leucine + 10 L-lysine + 11 L-phenylalanine + 9 L-valine  (cytoplasm)

10041. r_YGR244C_subunit_degradation
   555 H2O + 555 ATP + YGR244C_subunit → 555 H+ + 555 phosphate + 31 L-glutamate + 12 L-methionine + 41 L-alanine + 18 L-glutamine + 555 ADP + 25 L-aspartate + 33 L-glycine + 18 L-arginine + 19 L-asparagine + 26 L-serine + 5 L-cysteine + 8 L-histidine + 30 L-isoleucine + 16 L-proline + 19 L-threonine + L-tryptophan + 11 L-tyrosine + 34 L-leucine + 38 L-lysine + 16 L-phenylalanine + 27 L-valine  (cytoplasm)

10042. r_YGR255C_subunit_degradation
   622 H2O + 622 ATP + YGR255C_subunit → 622 H+ + 622 phosphate + 19 L-glutamate + 16 L-methionine + 32 L-alanine + 8 L-glutamine + 622 ADP + 36 L-aspartate + 28 L-glycine + 26 L-arginine + 25 L-asparagine + 36 L-serine + 3 L-cysteine + 9 L-histidine + 29 L-isoleucine + 28 L-proline + 32 L-threonine + 5 L-tryptophan + 19 L-tyrosine + 57 L-leucine + 27 L-lysine + 17 L-phenylalanine + 28 L-valine  (cytoplasm)

10043. r_YGR267C_subunit_degradation
   315 H2O + 315 ATP + YGR267C_subunit → 315 H+ + 315 phosphate + 24 L-glutamate + 11 L-methionine + 13 L-alanine + 10 L-glutamine + 315 ADP + 9 L-aspartate + 15 L-glycine + 19 L-arginine + 7 L-asparagine + 13 L-serine + 3 L-cysteine + 8 L-histidine + 19 L-isoleucine + 10 L-proline + 16 L-threonine + L-tryptophan + 7 L-tyrosine + 22 L-leucine + 13 L-lysine + 7 L-phenylalanine + 17 L-valine  (cytoplasm)

10044. r_YGR282C_SP_degradation
   29 H2O + 29 ATP + YGR282C_sp → 29 H+ + 29 phosphate + L-methionine + 6 L-alanine + L-glutamine + 29 ADP + L-arginine + 3 L-serine + 5 L-threonine + 2 L-leucine + 3 L-phenylalanine + L-valine  (cytoplasm)

10045. r_YGR286C_subunit_degradation
   487 H2O + 487 ATP + YGR286C_subunit → 487 H+ + 487 phosphate + 24 L-glutamate + 19 L-methionine + 34 L-alanine + 15 L-glutamine + 487 ADP + 20 L-aspartate + 22 L-glycine + 18 L-arginine + 12 L-asparagine + 26 L-serine + 10 L-cysteine + 10 L-histidine + 20 L-isoleucine + 11 L-proline + 33 L-threonine + 5 L-tryptophan + 11 L-tyrosine + 32 L-leucine + 33 L-lysine + 7 L-phenylalanine + 14 L-valine  (cytoplasm)

10046. r_YGR287C_subunit_degradation
   765 H2O + 765 ATP + YGR287C_subunit → 765 H+ + 765 phosphate + 48 L-glutamate + 10 L-methionine + 30 L-alanine + 13 L-glutamine + 765 ADP + 44 L-aspartate + 33 L-glycine + 25 L-arginine + 35 L-asparagine + 48 L-serine + 5 L-cysteine + 14 L-histidine + 33 L-isoleucine + 30 L-proline + 29 L-threonine + 20 L-tryptophan + 28 L-tyrosine + 39 L-leucine + 47 L-lysine + 37 L-phenylalanine + 22 L-valine  (cytoplasm)

10047. r_YHL016C_SP_degradation
   27 H2O + 27 ATP + YHL016C_sp → 27 H+ + 27 phosphate + L-glutamate + L-methionine + 2 L-alanine + L-glutamine + 27 ADP + 5 L-glycine + L-isoleucine + 3 L-proline + L-tyrosine + 3 L-leucine + L-lysine + L-phenylalanine + L-valine  (cytoplasm)

10048. r_YHL018W_subunit_degradation
   156 H2O + 156 ATP + YHL018W_subunit → 156 H+ + 156 phosphate + 6 L-glutamate + 5 L-methionine + 5 L-alanine + 2 L-glutamine + 156 ADP + 9 L-aspartate + 5 L-glycine + 7 L-arginine + 2 L-asparagine + 8 L-serine + L-cysteine + 8 L-histidine + 8 L-isoleucine + 4 L-proline + 13 L-threonine + 5 L-tryptophan + 3 L-tyrosine + 12 L-leucine + 10 L-lysine + 2 L-phenylalanine + 6 L-valine  (cytoplasm)

10049. r_YHR001W_A_subunit_degradation
   100 H2O + 100 ATP + YHR001W_A_subunit → 100 H+ + 100 phosphate + 3 L-glutamate + 4 L-methionine + 4 L-alanine + L-glutamine + 100 ADP + 3 L-aspartate + 7 L-glycine + 2 L-arginine + 2 L-asparagine + 6 L-serine + 3 L-histidine + L-isoleucine + 7 L-proline + 7 L-threonine + 2 L-tryptophan + 3 L-tyrosine + 13 L-leucine + 5 L-lysine + 4 L-phenylalanine + L-valine  (cytoplasm)

10050. r_YHR002W_subunit_degradation
   464 H2O + 464 ATP + YHR002W_subunit → 464 H+ + 464 phosphate + 16 L-glutamate + 7 L-methionine + 24 L-alanine + 9 L-glutamine + 464 ADP + 14 L-aspartate + 23 L-glycine + 24 L-arginine + 11 L-asparagine + 29 L-serine + 5 L-cysteine + 11 L-histidine + 29 L-isoleucine + 16 L-proline + 18 L-threonine + 6 L-tryptophan + 18 L-tyrosine + 30 L-leucine + 23 L-lysine + 23 L-phenylalanine + 22 L-valine  (cytoplasm)

10051. r_YHR008C_subunit_degradation
   302 H2O + 302 ATP + YHR008C_subunit → 302 H+ + 302 phosphate + 11 L-glutamate + 3 L-methionine + 24 L-alanine + 13 L-glutamine + 302 ADP + 11 L-aspartate + 20 L-glycine + 5 L-arginine + 15 L-asparagine + 10 L-serine + L-cysteine + 6 L-histidine + 11 L-isoleucine + 9 L-proline + 16 L-threonine + 6 L-tryptophan + 8 L-tyrosine + 23 L-leucine + 19 L-lysine + 11 L-phenylalanine + 12 L-valine  (cytoplasm)

10052. r_YHR011W_subunit_degradation
   579 H2O + 579 ATP + YHR011W_subunit → 579 H+ + 579 phosphate + 33 L-glutamate + 11 L-methionine + 32 L-alanine + 22 L-glutamine + 579 ADP + 21 L-aspartate + 22 L-glycine + 21 L-arginine + 27 L-asparagine + 31 L-serine + 8 L-cysteine + 4 L-histidine + 35 L-isoleucine + 19 L-proline + 22 L-threonine + 4 L-tryptophan + 15 L-tyrosine + 42 L-leucine + 42 L-lysine + 14 L-phenylalanine + 22 L-valine  (cytoplasm)

10053. r_YHR037W_subunit_degradation
   747 H2O + 747 ATP + YHR037W_subunit → 747 H+ + 747 phosphate + 31 L-glutamate + 13 L-methionine + 47 L-alanine + 23 L-glutamine + 747 ADP + 34 L-aspartate + 39 L-glycine + 21 L-arginine + 31 L-asparagine + 41 L-serine + 5 L-cysteine + 9 L-histidine + 34 L-isoleucine + 30 L-proline + 28 L-threonine + 6 L-tryptophan + 29 L-tyrosine + 44 L-leucine + 42 L-lysine + 34 L-phenylalanine + 35 L-valine  (cytoplasm)

10054. r_YHR042W_SP_degradation
   27 H2O + 27 ATP + YHR042W_sp → 27 H+ + 27 phosphate + L-methionine + 2 L-alanine + 27 ADP + 2 L-aspartate + 2 L-glycine + L-asparagine + L-isoleucine + L-proline + 2 L-threonine + 4 L-leucine + 2 L-phenylalanine + 3 L-valine  (cytoplasm)

10055. r_YHR043C_subunit_degradation
   319 H2O + 319 ATP + YHR043C_subunit → 319 H+ + 319 phosphate + 11 L-glutamate + 6 L-methionine + 16 L-alanine + 9 L-glutamine + 319 ADP + 22 L-aspartate + 17 L-glycine + 7 L-arginine + 11 L-asparagine + 15 L-serine + 3 L-cysteine + 3 L-histidine + 10 L-isoleucine + 11 L-proline + 16 L-threonine + 3 L-tryptophan + 6 L-tyrosine + 25 L-leucine + 22 L-lysine + 11 L-phenylalanine + 23 L-valine  (cytoplasm)

10056. r_YHR051W_subunit_degradation
   192 H2O + 192 ATP + YHR051W_subunit → 192 H+ + 192 phosphate + 16 L-glutamate + 2 L-methionine + 15 L-alanine + 4 L-glutamine + 192 ADP + 9 L-aspartate + 2 L-glycine + 14 L-arginine + 7 L-asparagine + 7 L-serine + L-cysteine + 2 L-histidine + 5 L-isoleucine + 7 L-proline + 7 L-threonine + 8 L-tyrosine + 15 L-leucine + 9 L-lysine + 9 L-phenylalanine + 10 L-valine  (cytoplasm)

10057. r_YHR067W_subunit_degradation
   364 H2O + 364 ATP + YHR067W_subunit → 364 H+ + 364 phosphate + 15 L-glutamate + 10 L-methionine + 8 L-alanine + 16 L-glutamine + 364 ADP + 15 L-aspartate + 10 L-glycine + 20 L-arginine + 13 L-asparagine + 20 L-serine + 7 L-cysteine + 7 L-histidine + 16 L-isoleucine + 15 L-proline + 13 L-threonine + 3 L-tryptophan + 17 L-tyrosine + 29 L-leucine + 17 L-lysine + 13 L-phenylalanine + 17 L-valine  (cytoplasm)

10058. r_YHR074W_subunit_degradation
   928 H2O + 928 ATP + YHR074W_subunit → 928 H+ + 928 phosphate + 43 L-glutamate + 22 L-methionine + 42 L-alanine + 24 L-glutamine + 928 ADP + 44 L-aspartate + 47 L-glycine + 42 L-arginine + 32 L-asparagine + 49 L-serine + 19 L-cysteine + 16 L-histidine + 50 L-isoleucine + 34 L-proline + 35 L-threonine + 10 L-tryptophan + 25 L-tyrosine + 73 L-leucine + 37 L-lysine + 30 L-phenylalanine + 41 L-valine  (cytoplasm)

10059. r_YHR079C_SP_degradation
   23 H2O + 23 ATP + YHR079C_sp → 23 H+ + 23 phosphate + 2 L-methionine + 23 ADP + 3 L-arginine + L-asparagine + L-cysteine + L-threonine + 6 L-leucine + L-phenylalanine + 3 L-valine  (cytoplasm)

10060. r_YHR091C_subunit_degradation
   835 H2O + 835 ATP + YHR091C_subunit → 835 H+ + 835 phosphate + 27 L-glutamate + 21 L-methionine + 32 L-alanine + 32 L-glutamine + 835 ADP + 37 L-aspartate + 37 L-glycine + 37 L-arginine + 38 L-asparagine + 51 L-serine + 6 L-cysteine + 15 L-histidine + 46 L-isoleucine + 22 L-proline + 25 L-threonine + 8 L-tryptophan + 24 L-tyrosine + 66 L-leucine + 47 L-lysine + 33 L-phenylalanine + 40 L-valine  (cytoplasm)

10061. r_YHR100C_subunit_degradation
   240 H2O + 240 ATP + YHR100C_subunit → 240 H+ + 240 phosphate + 5 L-glutamate + 4 L-methionine + 8 L-alanine + 2 L-glutamine + 240 ADP + 14 L-aspartate + 9 L-glycine + 6 L-arginine + 14 L-asparagine + 14 L-serine + 3 L-cysteine + 5 L-histidine + 12 L-isoleucine + 11 L-proline + 10 L-threonine + 3 L-tryptophan + 8 L-tyrosine + 22 L-leucine + 17 L-lysine + 7 L-phenylalanine + 12 L-valine  (cytoplasm)

10062. r_YHR119W_subunit_degradation
   1404 H2O + 1404 ATP + YHR119W_subunit → 1404 H+ + 1404 phosphate + 90 L-glutamate + 15 L-methionine + 63 L-alanine + 41 L-glutamine + 1404 ADP + 57 L-aspartate + 45 L-glycine + 70 L-arginine + 68 L-asparagine + 107 L-serine + 13 L-cysteine + 34 L-histidine + 67 L-isoleucine + 52 L-proline + 47 L-threonine + 4 L-tryptophan + 47 L-tyrosine + 83 L-leucine + 100 L-lysine + 38 L-phenylalanine + 40 L-valine  (cytoplasm)

10063. r_YHR162W_subunit_degradation
   167 H2O + 167 ATP + YHR162W_subunit → 167 H+ + 167 phosphate + 4 L-glutamate + 3 L-methionine + 9 L-alanine + 4 L-glutamine + 167 ADP + 3 L-aspartate + 9 L-glycine + 10 L-arginine + 5 L-asparagine + 16 L-serine + 2 L-cysteine + L-histidine + 9 L-isoleucine + 4 L-proline + 9 L-threonine + 5 L-tryptophan + 3 L-tyrosine + 13 L-leucine + 7 L-lysine + 8 L-phenylalanine + 6 L-valine  (cytoplasm)

10064. r_YHR208W_subunit_degradation
   510 H2O + 510 ATP + YHR208W_subunit → 510 H+ + 510 phosphate + 23 L-glutamate + 8 L-methionine + 30 L-alanine + 15 L-glutamine + 510 ADP + 15 L-aspartate + 34 L-glycine + 17 L-arginine + 19 L-asparagine + 17 L-serine + 4 L-cysteine + 6 L-histidine + 21 L-isoleucine + 26 L-proline + 32 L-threonine + 8 L-tryptophan + 15 L-tyrosine + 40 L-leucine + 28 L-lysine + 14 L-phenylalanine + 22 L-valine  (cytoplasm)

10065. r_YHR215W_SP_degradation
   22 H2O + 22 ATP + YHR215W_sp → 22 H+ + 22 phosphate + L-methionine + 4 L-alanine + 22 ADP + L-asparagine + 3 L-serine + L-isoleucine + L-tyrosine + 3 L-leucine + L-lysine + 2 L-valine  (cytoplasm)